Starch and sucrose metabolism in Latilactobacillus sakei
Subsystem of Lactobacillus sakei strain RI-493 (Tjmoutinho/Lactobacillus), a genome-scale metabolic model of Latilactobacillus sakei. It holds 4 reactions and 3 genes.
The model file names no subsystems; reactions are grouped by the subsystem or pathway that their identifiers have in BiGG, VMH, KEGG or MetaCyc, so a group may be only a fragment of its pathway.

reaction | equation | compartment | EC | gene rule | PMID
cellobiose glucohydrolase | H2O + CELB → 2 beta-D-Glucose | cytosol | 3.2.1.21 | 1599__SBML_DOTASBML_DOT__peg_._1777 | -
3-phospho-D-glyceroyl-phosphate:alpha-D-glucose-1-phosphate 6-phosphotransferase | H+ + Glucose-1-phosphate + 1,3-Bisphospho-D-glycerate ⇌ 3-Phosphoglycerate + alpha-D-glucose-1,6-biphosphate | cytosol | 2.7.1.106 | 1599__SBML_DOTASBML_DOT__peg_._1567 | -
alpha,alpha-Trehalose-6-phosphate phosphoglucohydrolase | H2O + Trehalose 6-phosphate ⇌ D-Glucose + D-glucose-6-phosphate | cytosol | 3.2.1.122, 3.2.1.93 | 1599__SBML_DOTASBML_DOT__peg_._911 | -
cellobiose glucohydrolase | H2O + CELB → 2 D-Glucose | cytosol | 3.2.1.21, 3.2.1.74 | 1599__SBML_DOTASBML_DOT__peg_._1777 | -

Genes: 1599__SBML_DOTASBML_DOT__peg_._1777, 1599__SBML_DOTASBML_DOT__peg_._1567, 1599__SBML_DOTASBML_DOT__peg_._911